G_Transport, extracellular in an organism or community that the file does not name
Subsystem of redball (asaldivar93/haematococcus_lacustris), a genome-scale metabolic model of an organism or community that the file does not name. It holds 72 reactions and 87 genes.

1. nucleobase transport, fluorouracil (extracellular) (5FLURAt)
   5-Fluorouracil [extracellular] ⇌ 5-Fluorouracil [cytoplasm]
   Genes: KAJ9504651.1 or KAJ9504870.1 or KAJ9517149.1 or KAJ9517378.1 or KAJ9517379.1 or KAJ9517386.1 or KAJ9517497.1 or KAJ9517506.1 or KAJ9517626.1

2. 5-Formyltetrahydrofolate uptake carrier, plasma membrane (5FTHFt)
   5-Formyltetrahydrofolate [extracellular] + H+ [extracellular] ⇌ 5-Formyltetrahydrofolate [cytoplasm] + H+ [cytoplasm]

3. nucleobase transport, 6-mercaptopurine (extracellular) (6MPURt)
   6-Mercaptopurine [extracellular] ⇌ 6-Mercaptopurine [cytoplasm]
   Genes: KAJ9504651.1 or KAJ9504870.1 or KAJ9517149.1 or KAJ9517378.1 or KAJ9517379.1 or KAJ9517386.1 or KAJ9517497.1 or KAJ9517506.1 or KAJ9517626.1

4. acetate transport in via proton symport (ACt5pp)
   Acetate [extracellular] ⇌ Acetate [cytoplasm]

5. adenine transport via diffusion (ADEt)
   Adenine [extracellular] ⇌ Adenine [cytoplasm]

6. acetamide transport, extracellular (ADtr)
   acetamide [extracellular] ⇌ acetamide [cytoplasm]

7. allantoin transport via diffusion (ALLTNt)
   Allantoin [extracellular] ⇌ Allantoin [cytoplasm]

8. allantoate transport via diffusion (ALLTTt)
   Allantoate [extracellular] ⇌ Allantoate [cytoplasm]

9. arginine transport, extracellular (ARG_Lte)
   L-Arginine [extracellular] ⇌ L-Arginine [cytoplasm]

10. citalopram transport (extracellular) (CITALt)
   Citalopram [extracellular] ⇌ Citalopram [cytoplasm]

11. CO2 transport, extracellular (CO2t)
   CO2 [extracellular] ⇌ CO2 [cytoplasm]

12. D-lactate transport out via proton symport (D_LACt2)
   H+ [cytoplasm] + D-Lactate [cytoplasm] → H+ [extracellular] + D-Lactate [extracellular]

13. ethanol transport output via diffusion (ETOHti)
   Ethanol [cytoplasm] → Ethanol [extracellular]

14. ferrous iron uptake (GTP-dependent), plasma membrane (FE2GTPabc)
   Fe2+ [extracellular] + GTP [cytoplasm] + H2O [cytoplasm] → Fe2+ [cytoplasm] + GDP [cytoplasm] + H+ [cytoplasm] + Phosphate [cytoplasm]
   Genes: KAJ9510256.1 or KAJ9510576.1

15. ferric iron uptake, plasma membrane (FE3t)
   Fe3+ [extracellular] → Fe3+ [cytoplasm]

16. ferric iron updtake (oxidizing), plasma membrane (FEROt), EC 1.16.3.1
   4 Fe2+ [extracellular] + 4 H+ [extracellular] + O2 [extracellular] → 4 Fe3+ [cytoplasm] + 2 H2O [extracellular]

17. formate transport out via proton symport (FORti)
   Formate [cytoplasm] + H+ [cytoplasm] → Formate [extracellular] + H+ [extracellular]
   Genes: KAJ9505651.1 or KAJ9506415.1 or KAJ9518611.1 or KAJ9523729.1

18. L-glutamine transport via diffusion (GLNt)
   L-Glutamine [extracellular] ⇌ L-Glutamine [cytoplasm]

19. glycolate transport via diffusion (GLYCLTt)
   Glycolate [extracellular] ⇌ Glycolate [cytoplasm]

20. guanine transport via diffusion (GUAt)
   Guanine [extracellular] ⇌ Guanine [cytoplasm]

21. H2O transport, extracellular (H2Ot)
   H2O [extracellular] ⇌ H2O [cytoplasm]
   Genes: KAJ9505628.1 or KAJ9506812.1 or KAJ9512728.1 or KAJ9512918.1 or KAJ9513200.1

22. hydrogen transport (H2td)
   H2 [cytoplasm] → H2 [extracellular]
   Genes: KAJ9515501.1 or KAJ9515642.1

23. H+-ATPase (HATPase)
   ATP [cytoplasm] + H2O [cytoplasm] → ADP [cytoplasm] + H+ [extracellular] + Phosphate [cytoplasm]
   Genes: KAJ9507100.1 or KAJ9507337.1 or KAJ9507543.1 or KAJ9507686.1 or KAJ9507842.1 or KAJ9508004.1 or KAJ9508044.1 or KAJ9508211.1 or KAJ9513749.1 or KAJ9514446.1 or KAJ9507100.1 or KAJ9507337.1 or KAJ9507543.1 or KAJ9507686.1 or KAJ9508004.1 or KAJ9508211.1 or KAJ9513749.1 or KAJ9514446.1

24. hco3 transport (HCO3_h_ti)
   H+ [extracellular] + Bicarbonate [extracellular] → H+ [cytoplasm] + Bicarbonate [cytoplasm]

25. Amino acid transporter (his-L), extracellular (HISt)
   H+ [extracellular] + L-Histidine [extracellular] ⇌ H+ [cytoplasm] + L-Histidine [cytoplasm]
   Genes: KAJ9511687.1 or KAJ9511784.1 or KAJ9514374.1 or KAJ9514573.1 or KAJ9514583.1 or KAJ9514584.1 or KAJ9514739.1 or KAJ9514753.1 or KAJ9514813.1 or KAJ9514831.1 or KAJ9530705.1 or KAJ9530885.1

26. hypoxanthine transport via diffusion (HXANt)
   Hypoxanthine [extracellular] ⇌ Hypoxanthine [cytoplasm]

27. L-leucine transport via diffusion (LEUtec)
   L-Leucine [extracellular] ⇌ L-Leucine [cytoplasm]

28. lidocaine transport (extracellular) (LIDOt)
   Lidocaine [extracellular] ⇌ Lidocaine [cytoplasm]

29. monoethylglycinexylidide transport (extracellular) (MEGLYXYLt)
   Monoethylglycinexylidide [extracellular] ⇌ Monoethylglycinexylidide [cytoplasm]

30. Divalent cation (Mg2+) transport system, extracellular (MG2t)
   Magnesium [extracellular] ⇌ Magnesium [cytoplasm]

31. ammonia transport, extracellular (NH4t)
   H+ [extracellular] + Ammonium [extracellular] ⇌ H+ [cytoplasm] + Ammonium [cytoplasm]

32. nitrite transport, extracellular (NARK)
   Nitrite [extracellular] ⇌ Nitrite [cytoplasm]
   Genes: KAJ9531210.1 or KAJ9531497.1 or KAJ9531505.1 or KAJ9531651.1

33. nitrate transport, extracellular (NO3t)
   Nitrate [extracellular] ⇌ Nitrate [cytoplasm]
   Genes: KAJ9531210.1 or KAJ9531497.1 or KAJ9531505.1 or KAJ9531651.1

34. O2 transport in via diffusion (O2t)
   O2 [extracellular] ⇌ O2 [cytoplasm]

35. ornithine transport via diffusion (ORNt)
   L-Ornithine [extracellular] ⇌ L-Ornithine [cytoplasm]

36. Aminophospholipid translocase (pail18111Z160), extracellular (PAIL18111Z160t)
   ATP [cytoplasm] + H2O [cytoplasm] + 1-Phosphatidyl-D-myo-inositol (1-(11Z)-octadecenoyl,2-hexadecanoyl, 18:1(11Z)/16:0) [cytoplasm] → ADP [cytoplasm] + H+ [cytoplasm] + 1-Phosphatidyl-D-myo-inositol (1-(11Z)-octadecenoyl,2-hexadecanoyl, 18:1(11Z)/16:0) [extracellular] + Phosphate [cytoplasm]
   Genes: KAJ9515335.1 or KAJ9515435.1 or KAJ9515561.1 or KAJ9519023.1 or KAJ9526539.1 or KAJ9526540.1 or KAJ9527131.1 or KAJ9527132.1 or KAJ9527472.1

37. Aminophospholipid translocase (pail1819Z160), extracellular (PAIL1819Z160t)
   ATP [cytoplasm] + H2O [cytoplasm] + 1-Phosphatidyl-D-myo-inositol (1-(9Z)-octadecenoyl,2-hexadecanoyl, 18:1(9Z)/16:0) [cytoplasm] → ADP [cytoplasm] + H+ [cytoplasm] + 1-Phosphatidyl-D-myo-inositol (1-(9Z)-octadecenoyl,2-hexadecanoyl, 18:1(9Z)/16:0) [extracellular] + Phosphate [cytoplasm]
   Genes: KAJ9515335.1 or KAJ9515435.1 or KAJ9515561.1 or KAJ9519023.1 or KAJ9526539.1 or KAJ9526540.1 or KAJ9527131.1 or KAJ9527132.1 or KAJ9527472.1

38. Aminophospholipid translocase (pe1801819Z), extracellular (PE1801819Zt)
   ATP [cytoplasm] + H2O [cytoplasm] + phosphatidylethanolamine (18:0/18:1(9Z)) [cytoplasm] → ADP [cytoplasm] + H+ [cytoplasm] + phosphatidylethanolamine (18:0/18:1(9Z)) [extracellular] + Phosphate [cytoplasm]
   Genes: KAJ9515335.1 or KAJ9515435.1 or KAJ9515561.1 or KAJ9519023.1 or KAJ9526539.1 or KAJ9526540.1 or KAJ9527131.1 or KAJ9527132.1 or KAJ9527472.1

39. Aminophospholipid translocase (pe1801829Z12Z), extracellular (PE1801829Z12Zt)
   ATP [cytoplasm] + H2O [cytoplasm] + phosphatidylethanolamine (18:0/18:2(9Z,12Z)) [cytoplasm] → ADP [cytoplasm] + H+ [cytoplasm] + phosphatidylethanolamine (18:0/18:2(9Z,12Z)) [extracellular] + Phosphate [cytoplasm]
   Genes: KAJ9515335.1 or KAJ9515435.1 or KAJ9515561.1 or KAJ9519023.1 or KAJ9526539.1 or KAJ9526540.1 or KAJ9527131.1 or KAJ9527132.1 or KAJ9527472.1

40. Aminophospholipid translocase (pe1801835Z9Z12Z), extracellular (PE1801835Z9Z12Zt)
   ATP [cytoplasm] + H2O [cytoplasm] + phosphatidylethanolamine (18:0/18:3(5Z,9Z,12Z)) [cytoplasm] → ADP [cytoplasm] + H+ [cytoplasm] + phosphatidylethanolamine (18:0/18:3(5Z,9Z,12Z)) [extracellular] + Phosphate [cytoplasm]
   Genes: KAJ9515335.1 or KAJ9515435.1 or KAJ9515561.1 or KAJ9519023.1 or KAJ9526539.1 or KAJ9526540.1 or KAJ9527131.1 or KAJ9527132.1 or KAJ9527472.1

41. Aminophospholipid translocase (pe1801845Z9Z12Z15Z), extracellular (PE1801845Z9Z12Z15Zt)
   ATP [cytoplasm] + H2O [cytoplasm] + phosphatidylethanolamine (18:0/18:4(5Z,9Z,12Z,15Z)) [cytoplasm] → ADP [cytoplasm] + H+ [cytoplasm] + phosphatidylethanolamine (18:0/18:4(5Z,9Z,12Z,15Z)) [extracellular] + Phosphate [cytoplasm]
   Genes: KAJ9515335.1 or KAJ9515435.1 or KAJ9515561.1 or KAJ9519023.1 or KAJ9526539.1 or KAJ9526540.1 or KAJ9527131.1 or KAJ9527132.1 or KAJ9527472.1

42. Aminophospholipid translocase (pe18111Z1819Z), extracellular (PE18111Z1819Zt)
   ATP [cytoplasm] + H2O [cytoplasm] + phosphatidylethanolamine (18:1(11Z)/18:1(9Z)) [cytoplasm] → ADP [cytoplasm] + H+ [cytoplasm] + phosphatidylethanolamine (18:1(11Z)/18:1(9Z)) [extracellular] + Phosphate [cytoplasm]
   Genes: KAJ9515335.1 or KAJ9515435.1 or KAJ9515561.1 or KAJ9519023.1 or KAJ9526539.1 or KAJ9526540.1 or KAJ9527131.1 or KAJ9527132.1 or KAJ9527472.1

43. Aminophospholipid translocase (pe18111Z1829Z12Z), extracellular (PE18111Z1829Z12Zt)
   ATP [cytoplasm] + H2O [cytoplasm] + phosphatidylethanolamine (18:1(11Z)/18:2(9Z,12Z)) [cytoplasm] → ADP [cytoplasm] + H+ [cytoplasm] + phosphatidylethanolamine (18:1(11Z)/18:2(9Z,12Z)) [extracellular] + Phosphate [cytoplasm]
   Genes: KAJ9515335.1 or KAJ9515435.1 or KAJ9515561.1 or KAJ9519023.1 or KAJ9526539.1 or KAJ9526540.1 or KAJ9527131.1 or KAJ9527132.1 or KAJ9527472.1

44. Aminophospholipid translocase (pe18111Z1835Z9Z12Z), extracellular (PE18111Z1835Z9Z12Zt)
   ATP [cytoplasm] + H2O [cytoplasm] + phosphatidylethanolamine (18:1(11Z)/18:3(5Z,9Z,12Z)) [cytoplasm] → ADP [cytoplasm] + H+ [cytoplasm] + phosphatidylethanolamine (18:1(11Z)/18:3(5Z,9Z,12Z)) [extracellular] + Phosphate [cytoplasm]
   Genes: KAJ9515335.1 or KAJ9515435.1 or KAJ9515561.1 or KAJ9519023.1 or KAJ9526539.1 or KAJ9526540.1 or KAJ9527131.1 or KAJ9527132.1 or KAJ9527472.1

45. Aminophospholipid translocase (pe18111Z1845Z9Z12Z15Z), extracellular (PE18111Z1845Z9Z12Z15Zt)
   ATP [cytoplasm] + H2O [cytoplasm] + phosphatidylethanolamine (18:1(11Z)/18:4(5Z,9Z,12Z,15Z)) [cytoplasm] → ADP [cytoplasm] + H+ [cytoplasm] + phosphatidylethanolamine (18:1(11Z)/18:4(5Z,9Z,12Z,15Z)) [extracellular] + Phosphate [cytoplasm]
   Genes: KAJ9515335.1 or KAJ9515435.1 or KAJ9515561.1 or KAJ9519023.1 or KAJ9526539.1 or KAJ9526540.1 or KAJ9527131.1 or KAJ9527132.1 or KAJ9527472.1

46. Aminophospholipid translocase (pe1819Z1819Z), extracellular (PE1819Z1819Zt)
   ATP [cytoplasm] + H2O [cytoplasm] + phosphatidylethanolamine (18:1(9Z)/18:1(9Z)) [cytoplasm] → ADP [cytoplasm] + H+ [cytoplasm] + phosphatidylethanolamine (18:1(9Z)/18:1(9Z)) [extracellular] + Phosphate [cytoplasm]
   Genes: KAJ9515335.1 or KAJ9515435.1 or KAJ9515561.1 or KAJ9519023.1 or KAJ9526539.1 or KAJ9526540.1 or KAJ9527131.1 or KAJ9527132.1 or KAJ9527472.1

47. Aminophospholipid translocase (pe1819Z1829Z12Z), extracellular (PE1819Z1829Z12Zt)
   ATP [cytoplasm] + H2O [cytoplasm] + phosphatidylethanolamine (18:1(9Z)/18:2(9Z,12Z)) [cytoplasm] → ADP [cytoplasm] + H+ [cytoplasm] + phosphatidylethanolamine (18:1(9Z)/18:2(9Z,12Z)) [extracellular] + Phosphate [cytoplasm]
   Genes: KAJ9515335.1 or KAJ9515435.1 or KAJ9515561.1 or KAJ9519023.1 or KAJ9526539.1 or KAJ9526540.1 or KAJ9527131.1 or KAJ9527132.1 or KAJ9527472.1

48. Aminophospholipid translocase (pe1819Z1835Z9Z12Z), extracellular (PE1819Z1835Z9Z12Zt)
   ATP [cytoplasm] + H2O [cytoplasm] + phosphatidylethanolamine (18:1(9Z)/18:3(5Z,9Z,12Z)) [cytoplasm] → ADP [cytoplasm] + H+ [cytoplasm] + phosphatidylethanolamine (18:1(9Z)/18:3(5Z,9Z,12Z)) [extracellular] + Phosphate [cytoplasm]
   Genes: KAJ9515335.1 or KAJ9515435.1 or KAJ9515561.1 or KAJ9519023.1 or KAJ9526539.1 or KAJ9526540.1 or KAJ9527131.1 or KAJ9527132.1 or KAJ9527472.1

49. Aminophospholipid translocase (pe1819Z1845Z9Z12Z15Z), extracellular (PE1819Z1845Z9Z12Z15Zt)
   ATP [cytoplasm] + H2O [cytoplasm] + phosphatidylethanolamine (18:1(9Z)/18:4(5Z,9Z,12Z,15Z)) [cytoplasm] → ADP [cytoplasm] + H+ [cytoplasm] + phosphatidylethanolamine (18:1(9Z)/18:4(5Z,9Z,12Z,15Z)) [extracellular] + Phosphate [cytoplasm]
   Genes: KAJ9515335.1 or KAJ9515435.1 or KAJ9515561.1 or KAJ9519023.1 or KAJ9526539.1 or KAJ9526540.1 or KAJ9527131.1 or KAJ9527132.1 or KAJ9527472.1

50. Aminophospholipid translocase (pe1829Z12Z1835Z9Z12Z), extracellular (PE1829Z12Z1835Z9Z12Zt)
   ATP [cytoplasm] + H2O [cytoplasm] + phosphatidylethanolamine (18:2(9Z,12Z)/18:3(5Z,9Z,12Z)) [cytoplasm] → ADP [cytoplasm] + H+ [cytoplasm] + phosphatidylethanolamine (18:2(9Z,12Z)/18:3(5Z,9Z,12Z)) [extracellular] + Phosphate [cytoplasm]
   Genes: KAJ9515335.1 or KAJ9515435.1 or KAJ9515561.1 or KAJ9519023.1 or KAJ9526539.1 or KAJ9526540.1 or KAJ9527131.1 or KAJ9527132.1 or KAJ9527472.1

51. Aminophospholipid translocase (pg18111Z160), extracellular (PG18111Z160t)
   ATP [cytoplasm] + H2O [cytoplasm] + Phosphatidylglycerol (1-(11Z)-octadecenoyl,2-hexadecanoyl, 18:1(11Z)/16:0) [cytoplasm] → ADP [cytoplasm] + H+ [cytoplasm] + Phosphatidylglycerol (1-(11Z)-octadecenoyl,2-hexadecanoyl, 18:1(11Z)/16:0) [extracellular] + Phosphate [cytoplasm]
   Genes: KAJ9515335.1 or KAJ9515435.1 or KAJ9515561.1 or KAJ9519023.1 or KAJ9526539.1 or KAJ9526540.1 or KAJ9527131.1 or KAJ9527132.1 or KAJ9527472.1

52. Aminophospholipid translocase (pg1819Z160), extracellular (PG1819Z160t)
   ATP [cytoplasm] + H2O [cytoplasm] + Phosphatidylglycerol (1-(9Z)-octadecenoyl,2-hexadecanoyl, 18:1(9Z)/16:0) [cytoplasm] → ADP [cytoplasm] + H+ [cytoplasm] + Phosphatidylglycerol (1-(9Z)-octadecenoyl,2-hexadecanoyl, 18:1(9Z)/16:0) [extracellular] + Phosphate [cytoplasm]
   Genes: KAJ9515335.1 or KAJ9515435.1 or KAJ9515561.1 or KAJ9519023.1 or KAJ9526539.1 or KAJ9526540.1 or KAJ9527131.1 or KAJ9527132.1 or KAJ9527472.1

53. Aminophospholipid translocase (pgp18111Z160), extracellular (PGP18111Z160t)
   ATP [cytoplasm] + H2O [cytoplasm] + Phosphatidylglycerophosphate (1-(11Z)-octadecenoyl,2-hexadecanoyl, 18:1(11Z)/16:0) [cytoplasm] → ADP [cytoplasm] + H+ [cytoplasm] + Phosphatidylglycerophosphate (1-(11Z)-octadecenoyl,2-hexadecanoyl, 18:1(11Z)/16:0) [extracellular] + Phosphate [cytoplasm]
   Genes: KAJ9515335.1 or KAJ9515435.1 or KAJ9515561.1 or KAJ9519023.1 or KAJ9526539.1 or KAJ9526540.1 or KAJ9527131.1 or KAJ9527132.1 or KAJ9527472.1

54. Aminophospholipid translocase (pgp1819Z160), extracellular (PGP1819Z160t)
   ATP [cytoplasm] + H2O [cytoplasm] + Phosphatidylglycerophosphate (1-(9Z)-octadecenoyl,2-hexadecanoyl, 18:1(9Z)/16:0) [cytoplasm] → ADP [cytoplasm] + H+ [cytoplasm] + Phosphatidylglycerophosphate (1-(9Z)-octadecenoyl,2-hexadecanoyl, 18:1(9Z)/16:0) [extracellular] + Phosphate [cytoplasm]
   Genes: KAJ9515335.1 or KAJ9515435.1 or KAJ9515561.1 or KAJ9519023.1 or KAJ9526539.1 or KAJ9526540.1 or KAJ9527131.1 or KAJ9527132.1 or KAJ9527472.1

55. phosphate transport, extracellular (PIt)
   H+ [extracellular] + Phosphate [extracellular] ⇌ H+ [cytoplasm] + Phosphate [cytoplasm]
   Genes: KAJ9505419.1 or KAJ9508301.1 or KAJ9510478.1 or KAJ9504987.1 or KAJ9507331.1 or KAJ9507664.1 or KAJ9517931.1 or KAJ9518620.1 or KAJ9518632.1 or KAJ9518990.1 or KAJ9518999.1 or KAJ9519001.1 or KAJ9525083.1 or KAJ9532650.1 or KAJ9533168.1 or KAJ9533298.1 or KAJ9504987.1 or KAJ9505596.1 or KAJ9507330.1 or KAJ9507331.1 or KAJ9507664.1 or KAJ9508203.1 or KAJ9516615.1 or KAJ9516754.1 or KAJ9517931.1 or KAJ9518620.1 or KAJ9518632.1 or KAJ9518990.1 or KAJ9518999.1 or KAJ9519001.1 or KAJ9525083.1 or KAJ9532650.1 or KAJ9533168.1 or KAJ9533298.1

56. D-ribose transport via diffusion (RIBt)
   D-Ribose [extracellular] ⇌ D-Ribose [cytoplasm]

57. Selenite transport via diffusion, cytosol (SELTt)
   Selenite [extracellular] ⇌ Selenite [cytoplasm]

58. Sulfate:Na+ symporter, extracellular (SO4NA1t)
   Sodium [extracellular] + Sulfate [extracellular] ⇌ Sodium [cytoplasm] + Sulfate [cytoplasm]

59. sulfate transport, extracellular (SO4t_e)
   H+ [extracellular] + Sulfate [extracellular] ⇌ H+ [cytoplasm] + Sulfate [cytoplasm]
   Genes: KAJ9521707.1 or KAJ9521803.1 or KAJ9521922.1 or KAJ9521707.1 or KAJ9521803.1 or KAJ9521922.1

60. succinate transport via diffusion (SUCCt)
   Succinate [extracellular] ⇌ Succinate [cytoplasm]

61. nucleobase transport, tegafur (extracellular) (TEGAt)
   Tegafur [extracellular] ⇌ Tegafur [cytoplasm]
   Genes: KAJ9504651.1 or KAJ9504870.1 or KAJ9517149.1 or KAJ9517378.1 or KAJ9517379.1 or KAJ9517386.1 or KAJ9517497.1 or KAJ9517506.1 or KAJ9517626.1

62. nucleobase transport, thioguanine (extracellular) (TGUAt)
   Thioguanine [extracellular] ⇌ Thioguanine [cytoplasm]
   Genes: KAJ9504651.1 or KAJ9504870.1 or KAJ9517149.1 or KAJ9517378.1 or KAJ9517379.1 or KAJ9517386.1 or KAJ9517497.1 or KAJ9517506.1 or KAJ9517626.1

63. Thiosulfate transport, extracellular (TSULt)
   Thiosulfate [extracellular] ⇌ Thiosulfate [cytoplasm]

64. Urate permease (URATEt)
   H+ [extracellular] + Urate [extracellular] ⇌ H+ [cytoplasm] + Urate [cytoplasm]
   Genes: KAJ9504651.1 or KAJ9504870.1 or KAJ9517149.1 or KAJ9517378.1 or KAJ9517379.1 or KAJ9517386.1 or KAJ9517497.1 or KAJ9517506.1 or KAJ9517626.1

65. Urea active transporter, extracellular (UREAt)
   Sodium [extracellular] + Urea [extracellular] ⇌ Sodium [cytoplasm] + Urea [cytoplasm]

66. The glucose/fructose:H+ symporter, STP13 (GLCt2)
   H+ [extracellular] + glc-A [extracellular] ⇌ alpha-D-glucose [cytoplasm] + H+ [cytoplasm]
   Genes: KAJ9525732.1 or KAJ9530593.1 or KAJ9516795.1 or KAJ9516919.1 or KAJ9505367.1 or KAJ9525732.1

67. Biotin transport (BTNt)
   btn [extracellular] ⇌ Biotin [chloroplast]

68. Thiamine transport (THMt)
   thm [extracellular] ⇌ Thiamin [chloroplast]

69. Nicotinamide transport (NCAMt)
   ncam [extracellular] ⇌ Nicotinamide [cytoplasm]
   Genes: KAJ9506212.1

70. L-methionine transport via diffusion (METt)
   met-L [extracellular] ⇌ L-Methionine [cytoplasm]

71. L-tryptophan transport via diffusion (TRPt)
   trp-L [extracellular] ⇌ L-Tryptophan [cytoplasm]

72. glycine transport via diffusion (GLYt)
   gly [extracellular] ⇌ Glycine [cytoplasm]